One subsystem of AGORA2 Streptococcus agalactiae SS1014, a genome-scale metabolic model of Streptococcus agalactiae SS1014, version 2.01: 11 reactions and 13 genes.

- 2-Deoxy-5-hydroxymethylcytidine-5-diphosphate + ATP <=> 2-Deoxy-5-hydroxymethylcytidine-5-triphosphate + ADP in the cytosol. ATP:2-deoxy-5-hydroxymethylcytidine-5-diphosphate phosphotransferase, encoded by WP_000438314.1.
- dCTP + 2 Water => dUMP + Ammonium + Diphosphate in the cytosol. dCTP aminohydrolase (dUMP-forming), encoded by WP_000526762.1 or GBS1014_RS05035. MetaNetX MNXR93919.
- dUMP + Water => Deoxyuridine + hydrogenphosphate in the cytosol. 5-Nucleotidase (dUMP) (EC 3.1.3.5, 3.1.3.89), encoded by GBS1014_RS03535. Rhea 29358; KEGG R02102; MetaNetX MNXR102028.
- dUTP + Water => dUMP + proton + Diphosphate in the cytosol. DUTP Diphosphatase (EC 3.6.1.-, 3.6.1.23, 3.6.1.9), encoded by (WP_000049186.1 or GBS1014_RS08755) or (WP_000905325.1 or GBS1014_RS08590). Rhea 10251; KEGG R02100; MetaNetX MNXR97822.
- Water + UMP => hydrogenphosphate + Uridine in the cytosol. 5-Nucleotidase (UMP) (EC 3.1.3.5), encoded by GBS1014_RS03535. Rhea 29362; KEGG R00963; MetaNetX MNXR102032.
- hydrogenphosphate + Uridine <=> alpha-D-Ribose 1-phosphate + uracil in the cytosol. Pyrimidine-Nucleoside Phosphorylase (Uracil) (EC 2.4.2.2, 2.4.2.3), encoded by GBS1014_RS09385 or GBS1014_RS09985 or GBS1014_RS00620 or udp [WP_001182060.1]. Rhea 24391; KEGG R01876; MetaNetX MNXR103377.
- dCMP + Water => Deoxycytidine + hydrogenphosphate in the cytosol. 5-Nucleotidase (dCMP) (EC 3.1.3.5, 3.1.3.89), encoded by GBS1014_RS03535. Rhea 29366; KEGG R01664; MetaNetX MNXR102033.
- Deoxycytidine + Water + proton => Deoxyuridine + Ammonium in the cytosol. Deoxycytidine Deaminase (EC 3.5.4.5), encoded by (GBS1014_RS05035 or WP_000526762.1) or GBS1014_RS06950. Rhea 13436; KEGG R02485; MetaNetX MNXR97207.
- CMP + Water => Cytidine + hydrogenphosphate in the cytosol. 5-Nucleotidase (CMP) (EC 3.1.3.5, 3.1.3.91), encoded by GBS1014_RS03535. Rhea 29370; KEGG R00511; MetaNetX MNXR102034.
- Cytidine + Water + proton => Ammonium + Uridine in the cytosol. Cytidine Deaminase (EC 3.5.4.5), encoded by (GBS1014_RS05035 or WP_000526762.1) or GBS1014_RS06950. Rhea 16072; KEGG R01878; MetaNetX MNXR97039.
- dTMP + Water => hydrogenphosphate + Thymidine in the cytosol. 5-Nucleotidase (dTMP) (EC 3.1.3.35, 3.1.3.5, 3.1.3.89), encoded by GBS1014_RS03535. Rhea 11083; KEGG R01569; MetaNetX MNXR102035.

Genes: WP_000438314.1, GBS1014_RS05035, WP_000526762.1, GBS1014_RS06950, WP_000049186.1, GBS1014_RS08755, WP_000905325.1, GBS1014_RS08590, GBS1014_RS03535, GBS1014_RS09385, GBS1014_RS09985, GBS1014_RS00620, udp

Subsystem: Pyrimidine catabolism